One subsystem of bin3.fa_assembly.RAST.mdl (vicru93/Community-scale-metabolic-modelling-in-AD), a genome-scale metabolic model of an organism or community that the file does not name: 3 reactions and 10 genes.
The model file names no subsystems; reactions are grouped by the subsystem or pathway that their identifiers have in BiGG, VMH, KEGG or MetaCyc, so a group may be only a fragment of its pathway.

1. ammonia:NAD+ oxidoreductase, EC 1.7.99.1, 1.7.1.10
   H2O + NAD + NH3 <-> NADH + 2 H+ + Hydroxylamine  (cytosol)
   Genes: bin3.fa_assembly.RAST.CDS.1043_mRNA and bin3.fa_assembly.RAST.CDS.1043
   Rhea 20584; KEGG R00143; MetaNetX MNXR100556

2. reduced ferredoxin:dinitrogen oxidoreductase (ATP-hydrolysing), EC 1.18.6.1
   16 H2O + 16 ATP + N2 + 8 Reducedferredoxin -> 16 ADP + 16 Phosphate + 2 NH3 + 6 H+ + 8 Oxidizedferredoxin + H2  (cytosol)
   Genes: bin3.fa_assembly.RAST.CDS.3157 and bin3.fa_assembly.RAST.CDS.3579 and bin3.fa_assembly.RAST.CDS.3157_mRNA and bin3.fa_assembly.RAST.CDS.3575_mRNA and bin3.fa_assembly.RAST.CDS.3576 and bin3.fa_assembly.RAST.CDS.3575 and bin3.fa_assembly.RAST.CDS.3576_mRNA and bin3.fa_assembly.RAST.CDS.3579_mRNA
   KEGG R05185; MetaNetX MNXR109381

3. carbamate hydro-lyase, EC 4.2.1.104, 3.5.1.110
   2 H+ + Carbamate -> CO2 + NH3  (cytosol)
   Rhea 15650, 15652; KEGG R07316; MetaNetX MNXR96481

Genes: bin3.fa_assembly.RAST.CDS.1043_mRNA, bin3.fa_assembly.RAST.CDS.1043, bin3.fa_assembly.RAST.CDS.3157, bin3.fa_assembly.RAST.CDS.3579, bin3.fa_assembly.RAST.CDS.3157_mRNA, bin3.fa_assembly.RAST.CDS.3575_mRNA, bin3.fa_assembly.RAST.CDS.3576, bin3.fa_assembly.RAST.CDS.3575, bin3.fa_assembly.RAST.CDS.3576_mRNA, bin3.fa_assembly.RAST.CDS.3579_mRNA

Subsystem: Nitrogen metabolism